One subsystem of AGORA2 Escherichia coli O111 H8 str CVM9634, a genome-scale metabolic model of Escherichia coli O111 H8 str CVM9634, version 2.01: 36 reactions and 22 genes.

- Ethanolamine -> Acetaldehyde + Ammonium in the cytosol. Ethanolamine ammonia-lyase (EC 4.3.1.7), encoded by BC62_RS15425 or BC62_RS15430.
- Acetyl-CoA + D-Glucosamine 1-phosphate -> N-Acetyl-D-glucosamine 1-phosphate + CoA + H+ in the cytosol. glucosamine-1-phosphate N-acetyltransferase (EC 2.3.1.157), encoded by 1165944.3.4291_5_4.peg.
- ATP + Ammonium + Undecaprenyl-diphospho-N-acetylmuramoyl-(N-acetylglucosamine)-L-alanyl-D-glutamyl-L-lysyl-D-alanyl-D-alanine -> ADP + H+ + phosphate + Undecaprenyl-diphospho-N-acetylmuramoyl-(N-acetylglucosamine)-L-alanyl-D-glutaminyl-L-lysyl-D-alanyl-D-alanine in the cytosol. glutamine synthetase (uaaAgld) (EC 6.3.1.2), encoded by BC62_RS24930.
- 3-hydroxyadipyl-CoA + NAD+ -> 2 H+ + NADH + 3-Oxoadipyl-CoA in the cytosol. 3-hydroxybutyryl-CoA dehydrogenase (EC 1.1.1.157), no gene assigned.
- Glycerol 3-phosphate + fa6coa,Iso-C16:0 CoA Isohexadecanoyl-CoA <-> 1-hexadecanoyl-sn-glycerol 3-phosphate + CoA in the cytosol. Hexadecanoyl(palmitoyl)-glycerol-3-phosphate O-acyltransferase, encoded by BC62_RS28665 or (BC62_RS18980 and BC62_RS07480).
- D-Glucosamine 1-phosphate <-> D-Glucosamine 6-phosphate in the cytosol. phosphoglucosamine mutase (EC 5.4.2.10), encoded by 1165944.3.5801_3.peg.
- Glycerol 3-phosphate + Stearoyl-CoA (n-C18:0CoA) -> 1-octadecanoyl-sn-glycerol 3-phosphate + CoA in the cytosol. Stearoyl-glycerol-3-phosphate O-acyltransferase, encoded by BC62_RS28665 or (BC62_RS18980 and BC62_RS07480).
- Glycerol 3-phosphate + Tetradecanoyl-CoA (n-C14:0CoA) <-> 1-tetradecanoyl-sn-glycerol 3-phosphate + CoA in the cytosol. Tetradecanoyl-CoA(myristoyl)-glycerol-3-phosphate O-acyltransferase, encoded by BC62_RS28665 or (BC62_RS07480 and BC62_RS18980).
- dTDP-4-dehydro-6-deoxy-alpha-D-glucose(2-) + L-glutamate -> 2-Oxoglutarate + dTDP-4-amino-4,6-dideoxy-D-galactose in the cytosol. dTDP-4-amino-4,6-dideoxy-D-glucose transaminase (EC 2.6.1.59), encoded by BC62_RS08375.
- Acetyl-CoA + dTDP-4-amino-4,6-dideoxy-D-galactose -> CoA + dTDP-4-acetamido-4,6-dideoxy-D-galactose + H+ in the cytosol. dTDP-4-amino-4,6-dideoxy-D-glucose acetyltransferase (EC 2.3.1.210), encoded by BC62_RS08380.
- dTDP-4-dehydro-6-deoxy-alpha-D-glucose(2-) -> dTDP-4-dehydro-6-deoxy-L-mannose(2-) in the cytosol. DTDP-4-Dehydrorhamnose 3, 5-Epimerase (EC 5.1.3.13), no gene assigned.
- Myristoyllipoteichoic acid (n=24), linked, unsubstituted + 24 UDP-N-acetyl-alpha-D-glucosamine(2-) <-> 24 H+ + Myristoyllipoteichoic acid (n=24), linked, N-acetyl-D-glucosamine + 24 UDP in the cytosol. myristoyl-lipoteichoic acid synthesis (n=24), linked, N-acetylglucosamine substituted (EC 2.7.8.-), encoded by BC62_RS08410.
- Palmitoyllipoteichoic acid (n=24), linked, unsubstituted + 24 UDP-N-acetyl-alpha-D-glucosamine(2-) <-> 24 H+ + Palmitoyllipoteichoic acid (n=24), linked, N-acetyl-D-glucosamine + 24 UDP in the cytosol. palmitoyl-lipoteichoic acid synthesis (n=24), linked, N-acetylglucosamine substituted (EC 2.7.8.-), encoded by BC62_RS08410.
- Stearoyllipoteichoic acid (n=24), linked, unsubstituted + 24 UDP-N-acetyl-alpha-D-glucosamine(2-) <-> 24 H+ + Stearoyllipoteichoic acid (n=24), linked, N-acetyl-D-glucosamine + 24 UDP in the cytosol. stearoyl-lipoteichoic acid synthesis (n=24), linked, N-acetylglucosamine substituted (EC 2.7.8.-), encoded by BC62_RS08410.
- Anteisopentadecanoyllipoteichoic acid (n=24), linked, unsubstituted + 24 UDP-N-acetyl-alpha-D-glucosamine(2-) <-> Anteisopentadecanoyllipoteichoic acid (n=24), linked, N-acetyl-D-glucosamine + 24 H+ + 24 UDP in the cytosol. anteisopentadecanoyl-lipoteichoic acid synthesis (n=24), linked, N-acetylglucosamine substituted (EC 2.7.8.-), encoded by BC62_RS08410.
- Anteisoheptadecanoyllipoteichoic acid (n=24), linked, unsubstituted + 24 UDP-N-acetyl-alpha-D-glucosamine(2-) <-> Anteisoheptadecanoyllipoteichoic acid (n=24), linked, N-acetyl-D-glucosamine + 24 H+ + 24 UDP in the cytosol. anteisoheptadecanoyl-lipoteichoic acid synthesis (n=24), linked, N-acetylglucosamine substituted (EC 2.7.8.-), encoded by BC62_RS08410.
- Isotetradecanoyllipoteichoic acid (n=24), linked, unsubstituted + 24 UDP-N-acetyl-alpha-D-glucosamine(2-) <-> 24 H+ + Isotetradecanoyllipoteichoic acid (n=24), linked, N-acetyl-D-glucosamine + 24 UDP in the cytosol. isotetradecanoyl-lipoteichoic acid synthesis (n=24), linked, N-acetylglucosamine substituted (EC 2.7.8.-), encoded by BC62_RS08410.
- Isopentadecanoyllipoteichoic acid (n=24), linked, unsubstituted + 24 UDP-N-acetyl-alpha-D-glucosamine(2-) <-> 24 H+ + Isopentadecanoyllipoteichoic acid (n=24), linked, N-acetyl-D-glucosamine + 24 UDP in the cytosol. isopentadecanoyl-lipoteichoic acid synthesis (n=24), linked, N-acetylglucosamine substituted (EC 2.7.8.-), encoded by BC62_RS08410.
- Isohexadecanoyllipoteichoic acid (n=24), linked, unsubstituted + 24 UDP-N-acetyl-alpha-D-glucosamine(2-) <-> 24 H+ + Isohexadecanoyllipoteichoic acid (n=24), linked, N-acetyl-D-glucosamine + 24 UDP in the cytosol. isohexadecanoyl-lipoteichoic acid synthesis (n=24), linked, N-acetylglucosamine substituted (EC 2.7.8.-), encoded by BC62_RS08410.
- Isoheptadecanoyllipoteichoic acid (n=24), linked, unsubstituted + 24 UDP-N-acetyl-alpha-D-glucosamine(2-) <-> 24 H+ + Isoheptadecanoyllipoteichoic acid (n=24), linked, N-acetyl-D-glucosamine + 24 UDP in the cytosol. isoheptadecanoyl-lipoteichoic acid synthesis (n=24), linked, N-acetylglucosamine substituted (EC 2.7.8.-), encoded by BC62_RS08410.
- H+ + NADPH + UDP-N-acetyl-3-O-(1-carboxyvinyl)-D-glucosamine -> NADP+ + UDP-N-acetylmuramate in the cytosol. UDP-N-acetylenolpyruvoylglucosamine reductase (EC 1.1.1.158), encoded by BC62_RS23975.
- L-alanine + ATP + UDP-N-acetylmuramate -> ADP + H+ + phosphate + UDP-N-acetylmuramoyl-L-alanine in the cytosol. UDP-N-acetylmuramoyl-L-alanine synthetase (EC 6.3.2.8), encoded by BC62_RS00560.
- ATP + D-Glutamate + UDP-N-acetylmuramoyl-L-alanine -> ADP + H+ + phosphate + UDP-N-acetylmuramoyl-L-alanyl-D-glutamate in the cytosol. UDP-N-acetylmuramoyl-L-alanyl-D-glutamate synthetase (EC 6.3.2.9), encoded by BC62_RS00575.
- meso-2,6-Diaminoheptanedioate + ATP + UDP-N-acetylmuramoyl-L-alanyl-D-glutamate -> ADP + H+ + phosphate + UDP-N-acetylmuramoyl-L-alanyl-D-gamma-glutamyl-meso-2,6-diaminopimelate in the cytosol. UDP-N-acetylmuramoyl-L-alanyl-D-glutamyl-meso-2,6-diaminopimelate synthetase (EC 6.3.2.13), encoded by BC62_RS00590.
- D-Alanyl-D-alanine + ATP + UDP-N-acetylmuramoyl-L-alanyl-D-gamma-glutamyl-meso-2,6-diaminopimelate -> ADP + H+ + phosphate + UDP-N-acetylmuramoyl-L-alanyl-D-glutamyl-meso-2,6-diaminopimeloyl-D-alanyl-D-alanine in the cytosol. UDP-N-acetylmuramoyl-L-alanyl-D-glutamyl-meso-2,6-diaminopimeloyl-D-alanyl-D-alanine synthetase (EC 6.3.2.15), no gene assigned.
- Undecaprenyl phosphate + UDP-N-acetylmuramoyl-L-alanyl-D-glutamyl-meso-2,6-diaminopimeloyl-D-alanyl-D-alanine -> Undecaprenyl-diphospho-N-acetylmuramoyl-L-alanyl-D-glutamyl-meso-2,6-diaminopimeloyl-D-alanyl-D-alanine + UMP in the cytosol. phospho-N-acetylmuramoyl-pentapeptide-transferase (meso-2,6-diaminopimelate) (EC 2.7.8.13), encoded by BC62_RS00580.
- UDP-N-acetyl-alpha-D-glucosamine(2-) + Undecaprenyl-diphospho-N-acetylmuramoyl-L-alanyl-D-glutamyl-meso-2,6-diaminopimeloyl-D-alanyl-D-alanine -> H+ + Undecaprenyl-diphospho-N-acetylmuramoyl-(N-acetylglucosamine)-L-ala-D-glu-meso-2,6-diaminopimeloyl-D-ala-D-ala + UDP in the cytosol. UDP-N-acetylglucosamine-N-acetylmuramyl-(pentapeptide)pyrophosphoryl-undecaprenol N-acetylglucosamine transferase (EC 2.4.1.227), encoded by BC62_RS00565.
- ATP + Ammonium + Undecaprenyl-diphospho-N-acetylmuramoyl-(N-acetylglucosamine)-L-ala-D-glu-meso-2,6-diaminopimeloyl-D-ala-D-ala -> ADP + H+ + phosphate + Undecaprenyl-diphospho-N-acetylmuramoyl-(N-acetylglucosamine)-L-alanyl-D-glutaminyl-meso-2,6-diaminopimeloyl-D-alanyl-D-alanine in the cytosol. glutamine synthetase (uaagmda) (EC 6.3.1.2), encoded by BC62_RS24930.
- Peptidoglycan polymer (n-1 subunits) + H+ + Undecaprenyl-diphospho-N-acetylmuramoyl-(N-acetylglucosamine)-L-ala-D-glu-meso-2,6-diaminopimeloyl-D-ala-D-ala -> Peptidoglycan polymer (n subunits) + CO2 + Undecaprenyl diphosphate in the cytosol. Peptidoglycan subunit synthesis, encoded by BC62_RS20150 or BC62_RS00265.
- H2O + Undecaprenyl diphosphate -> H+ + phosphate + Undecaprenyl phosphate in the cytosol. undecaprenyl-diphosphatase (EC 3.6.1.27), encoded by BC62_RS18990.
- UDP-N-acetyl-alpha-D-glucosamine(2-) + Undecaprenyl phosphate -> UMP + Undecaprenyl diphospho N-acetyl-glucosamine in the cytosol. UDP-N-acetylglucosamine:undecaprenylphosphate N-acetylglucosamine -1-phosphate transferase (EC 2.7.8.33), encoded by BC62_RS08410.
- UDP-N-acetylmuramoyl-L-alanyl-gamma-D-glutamyl-L-lysyl-D-alanyl-D-alanine + Undecaprenyl phosphate -> Undecaprenyl-diphospho-N-acetylmuramoyl-L-alanyl-gamma-D-glutamyl-L-lysyl-D-alanyl-D-alanine + UMP in the cytosol. phospho-N-acetylmuramoyl-pentapeptide-transferase (gamma-glutamate) (EC 2.7.8.13), encoded by BC62_RS00580.
- Undecaprenyl-diphospho-N-acetylmuramoyl-L-alanyl-gamma-D-glutamyl-L-lysyl-D-alanyl-D-alanine + UDP-N-acetyl-alpha-D-glucosamine(2-) -> H+ + Undecaprenyl-diphospho-N-acetylmuramoyl-(N-acetylglucosamine)-L-alanyl-gamma-D-glutamyl-L-lysyl-D-alanyl-D-alanine + UDP in the cytosol. UDP-N-acetylglucosamine-N-acetylmuramyl-(pentapeptide)pyrophosphoryl-undecaprenol N-acetylglucosamine transferase (EC 2.4.1.227), encoded by BC62_RS00565.
- ATP + Ammonium + Undecaprenyl-diphospho-N-acetylmuramoyl-(N-acetylglucosamine)-L-alanyl-gamma-D-glutamyl-L-lysyl-D-alanyl-D-alanine -> ADP + H+ + phosphate + Undecaprenyl-diphospho-N-acetylmuramoyl-(N-acetylglucosamine)-L-alanyl-D-isoglutaminyl-L-lysyl-D-alanyl-D-alanine in the cytosol. glutamine synthetase (uaaGgla) (EC 6.3.1.2), encoded by BC62_RS24930.
- Farnesyl diphosphate + 8 Isopentenyl diphosphate -> 8 Diphosphate + Undecaprenyl diphosphate in the cytosol. Undecaprenyl diphosphate synthase (EC 2.5.1.31), encoded by BC62_RS00145.
- 2-Octaprenyl-6-methoxy-1,4-benzoquinone + S-Adenosyl-L-methionine -> 2-Octaprenyl-3-methyl-6-methoxy-1,4-benzoquinone + S-Adenosyl-L-homocysteine + H+ in the cytosol. URFGTT (EC 2.1.1.-), encoded by 1165944.3.1563_13.peg.

Genes: BC62_RS08410, BC62_RS15425, BC62_RS15430, 1165944.3.4291_5_4.peg, BC62_RS24930, BC62_RS28665, BC62_RS18980, BC62_RS07480, BC62_RS00580, BC62_RS20150, BC62_RS00265, 1165944.3.5801_3.peg, BC62_RS08380, BC62_RS08375, BC62_RS00590, BC62_RS00565, BC62_RS00575, BC62_RS00560, BC62_RS23975, BC62_RS18990, BC62_RS00145, 1165944.3.1563_13.peg

Subsystem: Cell wall biosynthesis